Pathway: Metabolic pathways - Escherichia coli O7:K1 CE10 (part 3 of 10)
KEGG pathway eoc01100
Organism: Escherichia coli O7:K1 CE10 (Prokaryotes > Bacteria > Enterobacteria > Escherichia)
The steps and any description are KEGG's general ones. This genome's genes are matched to them by orthology.

Menaquinone biosynthesis, chorismate (+ polyprenyl-PP) => menaquinol (module M00116, complete in this genome)
(8) 1,4-Dihydroxy-2-naphthoate + all-trans-Polyprenyl diphosphate <=> Demethylmenaquinol. all-trans-Polyprenyl diphosphate + 1,4-Dihydroxy-2-naphthoate <=> Demethylmenaquinol + Diphosphate + CO2 (R10757, EC 2.5.1.74). Catalysed by 1,4-dihydroxy-2-naphthoate polyprenyltransferase: menA (CE10_4600).
(9) Demethylmenaquinol <=> Menaquinol. Demethylmenaquinol + S-Adenosyl-L-methionine <=> Menaquinol + S-Adenosyl-L-homocysteine (R09736, EC 2.1.1.163). Catalysed by demethylmenaquinone methyltransferase / 2-methoxy-6-polyprenyl-1,4-benzoquinol methylase: ubiE (CE10_4494).

Ubiquinone biosynthesis, prokaryotes, chorismate (+ polyprenyl-PP) => ubiquinol (module M00117, complete in this genome)
(1) Chorismate <=> 4-Hydroxybenzoate. 4-Hydroxybenzoate + Pyruvate <=> Chorismate (R01302, EC 4.1.3.40). Catalysed by chorismate lyase: ubiC (CE10_4753).
(2) 4-Hydroxybenzoate + all-trans-Polyprenyl diphosphate <=> 4-Hydroxy-3-polyprenylbenzoate. all-trans-Polyprenyl diphosphate + 4-Hydroxybenzoate <=> 4-Hydroxy-3-polyprenylbenzoate + Diphosphate (R05000, EC 2.5.1.39). Catalysed by 4-hydroxybenzoate polyprenyltransferase: ubiA (CE10_4754).
(3) 4-Hydroxy-3-polyprenylbenzoate <=> 2-Polyprenylphenol. 2-Polyprenylphenol + CO2 <=> 4-Hydroxy-3-polyprenylbenzoate (R04985, EC 4.1.1.98). Catalysed by 4-hydroxy-3-polyprenylbenzoate decarboxylase: ubiD (CE10_4502); flavin prenyltransferase: ubiX (CE10_2696), kpdB (CE10_3164).
(4) 2-Polyprenylphenol <=> 2-Polyprenyl-6-hydroxyphenol. 2-Polyprenylphenol + NADPH + H+ + Oxygen <=> 2-Polyprenyl-6-hydroxyphenol + NADP+ + H2O (R08768, EC 1.14.13.240). Catalysed by 2-polyprenylphenol 6-hydroxylase: visC (CE10_3344).
(5) 2-Polyprenyl-6-hydroxyphenol <=> 2-Polyprenyl-6-methoxyphenol. 2-Polyprenyl-6-hydroxyphenol + S-Adenosyl-L-methionine <=> 2-Polyprenyl-6-methoxyphenol + S-Adenosyl-L-homocysteine (R08769, EC 2.1.1.222). Catalysed by 2-polyprenyl-6-hydroxyphenyl methylase / 3-demethylubiquinone-9 3-methyltransferase: ubiG (CE10_2609).
(6) 2-Polyprenyl-6-methoxyphenol <=> 2-Methoxy-6-all-trans-polyprenyl-1,4-benzoquinol. 2-Polyprenyl-6-methoxyphenol + Oxygen <=> 2-Methoxy-6-all-trans-polyprenyl-1,4-benzoquinol + H2O (R12658, EC 1.14.13.-). Catalysed by 2-octaprenyl-6-methoxyphenol hydroxylase: ubiH (CE10_3345).
(7) 2-Methoxy-6-all-trans-polyprenyl-1,4-benzoquinol <=> 5-Methoxy-2-methyl-3-(all-trans-polyprenyl)benzene-1,4-diol. S-Adenosyl-L-methionine + 2-Methoxy-6-all-trans-polyprenyl-1,4-benzoquinol <=> S-Adenosyl-L-homocysteine + 5-Methoxy-2-methyl-3-(all-trans-polyprenyl)benzene-1,4-diol (R09737, EC 2.1.1.201). Catalysed by demethylmenaquinone methyltransferase / 2-methoxy-6-polyprenyl-1,4-benzoquinol methylase: ubiE.
(8) 5-Methoxy-2-methyl-3-(all-trans-polyprenyl)benzene-1,4-diol <=> 3-Demethylubiquinol. 5-Methoxy-2-methyl-3-(all-trans-polyprenyl)benzene-1,4-diol + Reduced acceptor + Oxygen <=> 3-Demethylubiquinol + Acceptor + H2O (R12067, EC 1.14.99.60). Catalysed by 3-demethoxyubiquinol 3-hydroxylase: ubiF (CE10_0652).
(9) 3-Demethylubiquinol <=> Ubiquinol. S-Adenosyl-L-methionine + 3-Demethylubiquinol <=> S-Adenosyl-L-homocysteine + Ubiquinol (R12657, EC 2.1.1.64). Catalysed by 2-polyprenyl-6-hydroxyphenyl methylase / 3-demethylubiquinone-9 3-methyltransferase: ubiG.

C5 isoprenoid biosynthesis, non-mevalonate pathway (module M00096, complete in this genome)
(1) D-Glyceraldehyde 3-phosphate + Pyruvate <=> 1-Deoxy-D-xylulose 5-phosphate. Pyruvate + D-Glyceraldehyde 3-phosphate <=> 1-Deoxy-D-xylulose 5-phosphate + CO2 (R05636, EC 2.2.1.7). Catalysed by 1-deoxy-D-xylulose-5-phosphate synthase: dxs (CE10_0387).
(2) 1-Deoxy-D-xylulose 5-phosphate <=> 2-C-Methyl-D-erythritol 4-phosphate. 2-C-Methyl-D-erythritol 4-phosphate + NADP+ <=> 1-Deoxy-D-xylulose 5-phosphate + NADPH + H+ (R05688, EC 1.1.1.267). Catalysed by 1-deoxy-D-xylulose-5-phosphate reductoisomerase: dxr (CE10_0175).
(3) 2-C-Methyl-D-erythritol 4-phosphate <=> 4-(Cytidine 5'-diphospho)-2-C-methyl-D-erythritol. 2-C-Methyl-D-erythritol 4-phosphate + CTP <=> 4-(Cytidine 5'-diphospho)-2-C-methyl-D-erythritol + Diphosphate (R05633, EC 2.7.7.60). Catalysed by 2-C-methyl-D-erythritol 4-phosphate cytidylyltransferase: ispD (CE10_3172).
(4) 4-(Cytidine 5'-diphospho)-2-C-methyl-D-erythritol <=> 2-Phospho-4-(cytidine 5'-diphospho)-2-C-methyl-D-erythritol. 4-(Cytidine 5'-diphospho)-2-C-methyl-D-erythritol + ATP <=> 2-Phospho-4-(cytidine 5'-diphospho)-2-C-methyl-D-erythritol + ADP (R05634, EC 2.7.1.148). Catalysed by 4-diphosphocytidyl-2-C-methyl-D-erythritol kinase: ispE (CE10_1384).
(5) 2-Phospho-4-(cytidine 5'-diphospho)-2-C-methyl-D-erythritol <=> 2-C-Methyl-D-erythritol 2,4-cyclodiphosphate. 2-Phospho-4-(cytidine 5'-diphospho)-2-C-methyl-D-erythritol <=> 2-C-Methyl-D-erythritol 2,4-cyclodiphosphate + CMP (R05637, EC 4.6.1.12). Catalysed by 2-C-methyl-D-erythritol 2,4-cyclodiphosphate synthase: ispF (CE10_3171).
(6) 2-C-Methyl-D-erythritol 2,4-cyclodiphosphate <=> 1-Hydroxy-2-methyl-2-butenyl 4-diphosphate. 2-C-Methyl-D-erythritol 2,4-cyclodiphosphate + 2 Reduced ferredoxin <=> 1-Hydroxy-2-methyl-2-butenyl 4-diphosphate + H2O + 2 Oxidized ferredoxin (R08689, EC 1.17.7.1). Catalysed by (E)-4-hydroxy-3-methylbut-2-enyl-diphosphate synthase: ispG (CE10_2945). Alternatively: 1-Hydroxy-2-methyl-2-butenyl 4-diphosphate + H2O + Oxidized flavodoxin <=> 2-C-Methyl-D-erythritol 2,4-cyclodiphosphate + Reduced flavodoxin (R10859, EC 1.17.7.3). Catalysed by (E)-4-hydroxy-3-methylbut-2-enyl-diphosphate synthase: ispG.
(7) 1-Hydroxy-2-methyl-2-butenyl 4-diphosphate <=> Isopentenyl diphosphate. 1-Hydroxy-2-methyl-2-butenyl 4-diphosphate + 2 Reduced ferredoxin + 2 H+ <=> Isopentenyl diphosphate + 2 Oxidized ferredoxin + H2O (R05884, EC 1.17.7.4). Catalysed by 4-hydroxy-3-methylbut-2-en-1-yl diphosphate reductase: ispH (CE10_0030).
(8) Isopentenyl diphosphate <=> Dimethylallyl diphosphate (R01123, EC 5.3.3.2). Catalysed by isopentenyl-diphosphate Delta-isomerase: idi (CE10_3328).

Thiamine biosynthesis, prokaryotes, AIR (+ DXP/tyrosine) => TMP/TPP (module M00127, complete in this genome)
(1) Sulfur-carrier protein <=> Adenylyl-[sulfur-carrier protein]. Sulfur-carrier protein + ATP <=> Adenylyl-[sulfur-carrier protein] + Diphosphate (R07459, EC 2.7.7.73). Catalysed by sulfur carrier protein ThiS adenylyltransferase: thiF (CE10_4672).
(2) Adenylyl-[sulfur-carrier protein] <=> Thiocarboxy-[sulfur-carrier protein]. [Enzyme]-S-sulfanylcysteine + Adenylyl-[sulfur-carrier protein] + Reduced acceptor <=> AMP + Thiocarboxy-[sulfur-carrier protein] + [Enzyme]-cysteine + Acceptor (R07461, EC 2.8.1.4). Catalysed by tRNA uracil 4-sulfurtransferase: thiI (CE10_0390).
(3) New starting compound: L-Tyrosine <=> Iminoglycine. L-Tyrosine + S-Adenosyl-L-methionine + Reduced acceptor <=> Iminoglycine + 4-Cresol + 5'-Deoxyadenosine + L-Methionine + Acceptor (R10246, EC 4.1.99.19). Catalysed by 2-iminoacetate synthase: thiH (CE10_4669).
(4) 1-Deoxy-D-xylulose 5-phosphate + Iminoglycine + Thiocarboxy-[sulfur-carrier protein] <=> 2-[(2R,5Z)-2-Carboxy-4-methylthiazol-5(2H)-ylidene]ethyl phosphate. 1-Deoxy-D-xylulose 5-phosphate + Iminoglycine + Thiocarboxy-[sulfur-carrier protein] <=> 2-[(2R,5Z)-2-Carboxy-4-methylthiazol-5(2H)-ylidene]ethyl phosphate + Sulfur-carrier protein + 2 H2O (R10247, EC 2.8.1.10). Catalysed by thiazole synthase: thiG (CE10_4670).
(5) 2-[(2R,5Z)-2-Carboxy-4-methylthiazol-5(2H)-ylidene]ethyl phosphate <=> 2-(2-Carboxy-4-methylthiazol-5-yl)ethyl phosphate. Reaction R09977. No gene is listed for this step.
(6) New starting compound: Aminoimidazole ribotide <=> 4-Amino-2-methyl-5-(phosphooxymethyl)pyrimidine. Aminoimidazole ribotide + S-Adenosyl-L-methionine <=> 4-Amino-2-methyl-5-(phosphooxymethyl)pyrimidine + 5'-Deoxyadenosine + L-Methionine + Formate + CO (R03472, EC 4.1.99.17). Catalysed by phosphomethylpyrimidine synthase: thiC (CE10_4674).
(7) 4-Amino-2-methyl-5-(phosphooxymethyl)pyrimidine <=> 4-Amino-5-hydroxymethyl-2-methylpyrimidine diphosphate. ATP + 4-Amino-2-methyl-5-(phosphooxymethyl)pyrimidine <=> ADP + 4-Amino-5-hydroxymethyl-2-methylpyrimidine diphosphate (R04509, EC 2.7.4.7). Catalysed by hydroxymethylpyrimidine/phosphomethylpyrimidine kinase: thiD (CE10_2417).
(8) 4-Amino-5-hydroxymethyl-2-methylpyrimidine diphosphate + 2-(2-Carboxy-4-methylthiazol-5-yl)ethyl phosphate <=> Thiamin monophosphate. 4-Amino-5-hydroxymethyl-2-methylpyrimidine diphosphate + 2-(2-Carboxy-4-methylthiazol-5-yl)ethyl phosphate <=> Thiamin monophosphate + Diphosphate + CO2 (R10712, EC 2.5.1.3). Catalysed by thiamine-phosphate pyrophosphorylase: thiE (CE10_4673).
(9) Thiamin monophosphate <=> Thiamin diphosphate. ATP + Thiamin monophosphate <=> ADP + Thiamin diphosphate (R00617, EC 2.7.4.16). Catalysed by thiamine-monophosphate kinase: thiL (CE10_0384).

Deoxyribonucleotide biosynthesis, ADP/GDP/CDP/UDP => dATP/dGTP/dCTP/dUTP (module M00053, complete in this genome)
(1) ADP <=> dADP. dADP + Thioredoxin disulfide + H2O <=> Thioredoxin + ADP (R02017, EC 1.17.4.1). Catalysed by ribonucleoside-diphosphate reductase alpha chain: nrdA (CE10_2611), nrdE (CE10_3096); ribonucleoside-diphosphate reductase beta chain: nrdB (CE10_2612), nrdF (CE10_3097).
(2) dADP <=> dATP. ATP + dADP <=> ADP + dATP (R01137, EC 2.7.4.6). Catalysed by nucleoside-diphosphate kinase: ndk (CE10_2948).
(3) New starting compound: GDP <=> dGDP. dGDP + Thioredoxin disulfide + H2O <=> GDP + Thioredoxin (R02019, EC 1.17.4.1). Catalysed by ribonucleoside-diphosphate reductase alpha chain: nrdA, nrdE; ribonucleoside-diphosphate reductase beta chain: nrdB, nrdF.
(4) dGDP <=> dGTP. ATP + dGDP <=> ADP + dGTP (R01857, EC 2.7.4.6). Catalysed by nucleoside-diphosphate kinase: ndk.
(5) New starting compound: CDP <=> dCDP. dCDP + Thioredoxin disulfide + H2O <=> Thioredoxin + CDP (R02024, EC 1.17.4.1). Catalysed by ribonucleoside-diphosphate reductase alpha chain: nrdA, nrdE; ribonucleoside-diphosphate reductase beta chain: nrdB, nrdF.
(6) dCDP <=> dCTP. ATP + dCDP <=> ADP + dCTP (R02326, EC 2.7.4.6). Catalysed by nucleoside-diphosphate kinase: ndk.
(7) New starting compound: UDP <=> dUDP. dUDP + Thioredoxin disulfide + H2O <=> Thioredoxin + UDP (R02018, EC 1.17.4.1). Catalysed by ribonucleoside-diphosphate reductase alpha chain: nrdA, nrdE; ribonucleoside-diphosphate reductase beta chain: nrdB, nrdF.
(8) dUDP <=> dUTP. ATP + dUDP <=> ADP + dUTP (R02331, EC 2.7.4.6). Catalysed by nucleoside-diphosphate kinase: ndk.

Gluconeogenesis, oxaloacetate => fructose-6P (module M00003, complete in this genome)
(1) Oxaloacetate <=> Phosphoenolpyruvate. ATP + Oxaloacetate <=> ADP + Phosphoenolpyruvate + CO2 (R00341, EC 4.1.1.49). Catalysed by phosphoenolpyruvate carboxykinase (ATP): pck (CE10_3921).
(2) Phosphoenolpyruvate <=> 2-Phospho-D-glycerate. Reaction R00658 (eno), as in step 9 of module M00001.
(3) 2-Phospho-D-glycerate <=> 3-Phospho-D-glycerate. Reaction R01518 (gpmA, gpmM, ytjC), as in step 8 of module M00001.
(4) 3-Phospho-D-glycerate <=> 3-Phospho-D-glyceroyl phosphate. Reaction R01512 (pgk), as in step 7 of module M00001.
(5) 3-Phospho-D-glyceroyl phosphate <=> D-Glyceraldehyde 3-phosphate. Reaction R01061 (gapC, gapA), as in step 6 of module M00001.
(6) D-Glyceraldehyde 3-phosphate <=> Glycerone phosphate. Reaction R01015 (tpiA), as in step 5 of module M00001.
(7) Glycerone phosphate + D-Glyceraldehyde 3-phosphate <=> D-Fructose 1,6-bisphosphate. Reaction R01068 (fbaA, CE10_4217, CE10_4218, fbaB), as in step 4 of module M00001.
(8) D-Fructose 1,6-bisphosphate <=> D-Fructose 6-phosphate. D-Fructose 1,6-bisphosphate + H2O <=> D-Fructose 6-phosphate + Orthophosphate (R00762, EC 3.1.3.11). Catalysed by fructose-1,6-bisphosphatase II: yggF (CE10_3371), glpX (CE10_4593); fructose-1,6-bisphosphatase I: fbp (CE10_4976).

Trans-cinnamate degradation, trans-cinnamate => acetyl-CoA (module M00545, complete in this genome)
(1) trans-Cinnamate <=> cis-3-(3-Carboxyethenyl)-3,5-cyclohexadiene-1,2-diol. trans-Cinnamate + Oxygen + NADH + H+ <=> cis-3-(3-Carboxyethenyl)-3,5-cyclohexadiene-1,2-diol + NAD+ (R06783, EC 1.14.12.19). Catalysed by 3-phenylpropionate/trans-cinnamate dioxygenase ferredoxin reductase component: hcaD (CE10_2974); 3-phenylpropionate/trans-cinnamate dioxygenase subunit alpha: hcaE (CE10_2970); 3-phenylpropionate/trans-cinnamate dioxygenase subunit beta: hcaF (CE10_2971); 3-phenylpropionate/trans-cinnamate dioxygenase ferredoxin component: hcaC (CE10_2972).
(2) cis-3-(3-Carboxyethenyl)-3,5-cyclohexadiene-1,2-diol <=> trans-2,3-Dihydroxycinnamate. cis-3-(3-Carboxyethenyl)-3,5-cyclohexadiene-1,2-diol + NAD+ <=> trans-2,3-Dihydroxycinnamate + NADH + H+ (R06785, EC 1.3.1.87). Catalysed by 2,3-dihydroxy-2,3-dihydrophenylpropionate dehydrogenase: hcaB (CE10_2973).
(3) From the substrate of step 1: trans-Cinnamate <=> trans-3-Hydroxycinnamate. Reaction R06781. No gene is listed for this step.
(4) trans-3-Hydroxycinnamate <=> trans-2,3-Dihydroxycinnamate. trans-3-Hydroxycinnamate + Oxygen + NADH + H+ <=> trans-2,3-Dihydroxycinnamate + H2O + NAD+ (R06787, EC 1.14.13.127). Catalysed by 3-(3-hydroxy-phenyl)propionate hydroxylase: mhpA (CE10_0315).
(5) trans-2,3-Dihydroxycinnamate <=> 2-Hydroxy-6-ketononatrienedioate. trans-2,3-Dihydroxycinnamate + Oxygen <=> 2-Hydroxy-6-ketononatrienedioate (R06788, EC 1.13.11.16). Catalysed by 2,3-dihydroxyphenylpropionate 1,2-dioxygenase: mhpB (CE10_0316).
(6) 2-Hydroxy-6-ketononatrienedioate <=> 2-Hydroxy-2,4-pentadienoate. 2-Hydroxy-6-ketononatrienedioate + H2O <=> 2-Hydroxy-2,4-pentadienoate + Fumarate (R06789, EC 3.7.1.14). Catalysed by 2-hydroxy-6-oxonona-2,4-dienedioate hydrolase: mhpC (CE10_0317).
(7) 2-Hydroxy-2,4-pentadienoate <=> 4-Hydroxy-2-oxopentanoate. 2-Hydroxy-2,4-pentadienoate + H2O <=> 4-Hydroxy-2-oxopentanoate (R02601, EC 4.2.1.80). Catalysed by 2-keto-4-pentenoate hydratase: mhpD (CE10_0318).
(8) 4-Hydroxy-2-oxopentanoate <=> Acetaldehyde. Acetaldehyde + Pyruvate <=> 4-Hydroxy-2-oxopentanoate (R00750, EC 4.1.3.39). Catalysed by 4-hydroxy 2-oxovalerate aldolase: mhpE (CE10_0320).
(9) Acetaldehyde <=> Acetyl-CoA. Acetaldehyde + CoA + NAD+ <=> Acetyl-CoA + NADH + H+ (R00228, EC 1.2.1.10). Catalysed by acetaldehyde dehydrogenase (acetylating): CE10_4245; aldehyde dehydrogenase: eutE (CE10_2829); acetaldehyde dehydrogenase / alcohol dehydrogenase: adhE (CE10_1418); acetaldehyde dehydrogenase: mhpF (CE10_0319).

Siroheme biosynthesis, glutamyl-tRNA => siroheme (module M00846, complete in this genome)
(1) L-Glutamyl-tRNA(Glu) <=> (S)-4-Amino-5-oxopentanoate. Reaction R04109 (hemA), as in step 2 of module M00121.
(2) (S)-4-Amino-5-oxopentanoate <=> 5-Aminolevulinate. Reaction R02272 (hemL), as in step 3 of module M00121.
(3) 5-Aminolevulinate <=> Porphobilinogen. Reaction R00036 (hemB), as in step 4 of module M00121.
(4) Porphobilinogen <=> Hydroxymethylbilane. Reaction R00084 (hemC), as in step 5 of module M00121.
(5) Hydroxymethylbilane <=> Uroporphyrinogen III. Reaction R03165 (hemD), as in step 6 of module M00121.
(6) Uroporphyrinogen III <=> Precorrin 2. 2 S-Adenosyl-L-methionine + Uroporphyrinogen III <=> 2 S-Adenosyl-L-homocysteine + Precorrin 2 (R03194, EC 2.1.1.107). Catalysed by uroporphyrin-III C-methyltransferase / precorrin-2 dehydrogenase / sirohydrochlorin ferrochelatase: cysG (CE10_3891); uroporphyrin-III C-methyltransferase: hemX (CE10_4447).
(7) Precorrin 2 <=> Sirohydrochlorin. Precorrin 2 + NAD+ <=> Sirohydrochlorin + NADH + H+ (R03947, EC 1.3.1.76). Catalysed by uroporphyrin-III C-methyltransferase / precorrin-2 dehydrogenase / sirohydrochlorin ferrochelatase: cysG.
(8) Sirohydrochlorin <=> Siroheme. Siroheme + 2 H+ <=> Fe2+ + Sirohydrochlorin (R02864, EC 4.99.1.4). Catalysed by uroporphyrin-III C-methyltransferase / precorrin-2 dehydrogenase / sirohydrochlorin ferrochelatase: cysG.

Ubiquinone biosynthesis, O2-independent, prokaryotes, chorismate (+ polyprenyl-PP) => ubiquinol (module M00989, complete in this genome)
(1) Chorismate <=> 4-Hydroxybenzoate. Reaction R01302 (ubiC), as in step 1 of module M00117.
(2) 4-Hydroxybenzoate + all-trans-Polyprenyl diphosphate <=> 4-Hydroxy-3-polyprenylbenzoate. Reaction R05000 (ubiA), as in step 2 of module M00117.
(3) 4-Hydroxy-3-polyprenylbenzoate <=> 2-Polyprenylphenol. Reaction R04985 (ubiD, ubiX, kpdB), as in step 3 of module M00117.
(4) 2-Polyprenylphenol <=> 2-Polyprenyl-6-hydroxyphenol. 2-Polyprenylphenol + Prephenate + Acceptor <=> 2-Polyprenyl-6-hydroxyphenol + Phenylpyruvate + CO2 + Reduced acceptor (R13439, EC 1.97.1.15). Catalysed by 2-(all-trans-polyprenyl)phenol 6-hydroxylase (prephenate) UbiU: yhbU (CE10_3688); 2-(all-trans-polyprenyl)phenol 6-hydroxylase (prephenate) UbiV: yhbV (CE10_3689).
(5) 2-Polyprenyl-6-hydroxyphenol <=> 2-Polyprenyl-6-methoxyphenol. Reaction R08769 (ubiG), as in step 5 of module M00117.
(6) 2-Polyprenyl-6-methoxyphenol <=> 2-Methoxy-6-all-trans-polyprenyl-1,4-benzoquinol. 2-Polyprenyl-6-methoxyphenol + Prephenate + Acceptor <=> 2-Methoxy-6-all-trans-polyprenyl-1,4-benzoquinol + Phenylpyruvate + CO2 + Reduced acceptor (R13440, EC 1.97.1.15). Catalysed by 2-(all-trans-polyprenyl)phenol 6-hydroxylase (prephenate) UbiU: yhbU; 2-(all-trans-polyprenyl)phenol 6-hydroxylase (prephenate) UbiV: yhbV.
(7) 2-Methoxy-6-all-trans-polyprenyl-1,4-benzoquinol <=> 5-Methoxy-2-methyl-3-(all-trans-polyprenyl)benzene-1,4-diol. Reaction R09737 (ubiE), as in step 7 of module M00117.
(8) 5-Methoxy-2-methyl-3-(all-trans-polyprenyl)benzene-1,4-diol <=> 3-Demethylubiquinol. 5-Methoxy-2-methyl-3-(all-trans-polyprenyl)benzene-1,4-diol + Prephenate + Acceptor <=> 3-Demethylubiquinol + Phenylpyruvate + CO2 + Reduced acceptor (R13441, EC 1.97.1.15). Catalysed by 2-(all-trans-polyprenyl)phenol 6-hydroxylase (prephenate) UbiU: yhbU; 2-(all-trans-polyprenyl)phenol 6-hydroxylase (prephenate) UbiV: yhbV.
(9) 3-Demethylubiquinol <=> Ubiquinol. Reaction R12657 (ubiG), as in step 9 of module M00117.

PreQ1 biosynthesis, GTP => 7-Aminomethyl-7-deazaguanine (module M00988, complete in this genome)
(1) GTP <=> Formamidopyrimidine nucleoside triphosphate. Reaction R00428 (folE), as in step 1 of module M00126.
(2) Formamidopyrimidine nucleoside triphosphate <=> 2,5-Diaminopyrimidine nucleoside triphosphate. Reaction R05046 (folE), as in step 2 of module M00126.
(3) 2,5-Diaminopyrimidine nucleoside triphosphate <=> 2,5-Diamino-6-(5'-triphosphoryl-3',4'-trihydroxy-2'-oxopentyl)-amino-4-oxopyrimidine. Reaction R05048 (folE), as in step 3 of module M00126.
(4) 2,5-Diamino-6-(5'-triphosphoryl-3',4'-trihydroxy-2'-oxopentyl)-amino-4-oxopyrimidine <=> 7,8-Dihydroneopterin 3'-triphosphate. Reaction R04639 (folE), as in step 4 of module M00126.
(5) 7,8-Dihydroneopterin 3'-triphosphate <=> 6-Carboxy-5,6,7,8-tetrahydropterin. 7,8-Dihydroneopterin 3'-triphosphate + H2O <=> 6-Carboxy-5,6,7,8-tetrahydropterin + Acetaldehyde + Triphosphate (R09959, EC 4.1.2.50). Catalysed by 6-pyruvoyltetrahydropterin/6-carboxytetrahydropterin synthase: queD (CE10_3182).
(6) 6-Carboxy-5,6,7,8-tetrahydropterin <=> 7-Carboxy-7-carbaguanine. 6-Carboxy-5,6,7,8-tetrahydropterin <=> 7-Carboxy-7-carbaguanine + Ammonia (R10002, EC 4.3.99.3). Catalysed by 7-carboxy-7-deazaguanine synthase: ygcF (CE10_3200).
(7) 7-Carboxy-7-carbaguanine <=> 7-Cyano-7-carbaguanine. 2 ATP + Ammonia + 7-Carboxy-7-carbaguanine <=> 2 AMP + 2 Diphosphate + 7-Cyano-7-carbaguanine (R09978, EC 6.3.4.20). Catalysed by 7-cyano-7-deazaguanine synthase: queC (CE10_0417).
(8) 7-Cyano-7-carbaguanine <=> 7-Aminomethyl-7-carbaguanine. 7-Aminomethyl-7-carbaguanine + 2 NADP+ <=> 7-Cyano-7-carbaguanine + 2 NADPH + 2 H+ (R07605, EC 1.7.1.13). Catalysed by 7-cyano-7-deazaguanine reductase: queF (CE10_3220).

Methylcitrate cycle (module M00982, complete in this genome)
(1) Oxaloacetate + Propanoyl-CoA <=> 2-Methylcitrate. 2-Methylcitrate + CoA <=> Propanoyl-CoA + Oxaloacetate + H2O (R00931, EC 2.3.3.5). Catalysed by 2-methylcitrate synthase: prpC.
(2) 2-Methylcitrate <=> 2-Methyl-trans-aconitate. Reaction R11263. No gene is listed for this step.
(3) 2-Methyl-trans-aconitate <=> (Z)-But-2-ene-1,2,3-tricarboxylate. Reaction R11264. No gene is listed for this step.
Alternative to steps 2-3: 2-Methylcitrate <=> (Z)-But-2-ene-1,2,3-tricarboxylate. 2-Methylcitrate <=> (Z)-But-2-ene-1,2,3-tricarboxylate + H2O (R04424, EC 4.2.1.79). Catalysed by 2-methylcitrate dehydratase: prpD (CE10_0301).
(4) (Z)-But-2-ene-1,2,3-tricarboxylate <=> (2S,3R)-3-Hydroxybutane-1,2,3-tricarboxylate. (2S,3R)-3-Hydroxybutane-1,2,3-tricarboxylate <=> (Z)-But-2-ene-1,2,3-tricarboxylate + H2O (R04425, EC 4.2.1.99). Catalysed by aconitate hydratase 2 / 2-methylisocitrate dehydratase: acnB; aconitate hydratase A / 2-methylisocitrate dehydratase: acnA.
(5) (2S,3R)-3-Hydroxybutane-1,2,3-tricarboxylate <=> Succinate. (2S,3R)-3-Hydroxybutane-1,2,3-tricarboxylate <=> Pyruvate + Succinate (R00409, EC 4.1.3.30). Catalysed by isocitrate/methylisocitrate lyase: aceA (CE10_4695); methylisocitrate lyase: prpB (CE10_0299).
(6) Succinate <=> Fumarate. Reaction R02164 (sdhA, sdhB, sdhC, sdhD, frdA, frdB, frdC, frdD), as in step 8 of module M00009.
(7) Fumarate <=> (S)-Malate. Reaction R01082 (ydhZ, CE10_0726, fumA, fumB, fumC, yggD), as in step 9 of module M00009.
(8) (S)-Malate <=> Oxaloacetate. Reaction R00342 (mdh), as in step 10 of module M00009. Alternatively: Reaction R00361 (mqo), as in step 10 of module M00009.

Shikimate pathway, phosphoenolpyruvate + erythrose-4P => chorismate (module M00022, complete in this genome)
(1) Phosphoenolpyruvate + D-Erythrose 4-phosphate <=> 2-Dehydro-3-deoxy-D-arabino-heptonate 7-phosphate. Phosphoenolpyruvate + D-Erythrose 4-phosphate + H2O <=> 2-Dehydro-3-deoxy-D-arabino-heptonate 7-phosphate + Orthophosphate (R01826, EC 2.5.1.54). Catalysed by 3-deoxy-7-phosphoheptulonate synthase: aroG (CE10_0758), aroH (CE10_1984), aroF (CE10_3035).
(2) 2-Dehydro-3-deoxy-D-arabino-heptonate 7-phosphate <=> 3-Dehydroquinate. 2-Dehydro-3-deoxy-D-arabino-heptonate 7-phosphate <=> 3-Dehydroquinate + Orthophosphate (R03083, EC 4.2.3.4). Catalysed by 3-dehydroquinate synthase: aroB (CE10_3906).
(3) 3-Dehydroquinate <=> 3-Dehydroshikimate. 3-Dehydroquinate <=> 3-Dehydroshikimate + H2O (R03084, EC 4.2.1.10). Catalysed by 3-dehydroquinate dehydratase I: aroD (CE10_1967).
(4) 3-Dehydroshikimate <=> Shikimate. Shikimate + NADP+ <=> 3-Dehydroshikimate + NADPH + H+ (R02413, EC 1.1.1.25, 1.1.1.282). Catalysed by shikimate dehydrogenase: aroE (CE10_3817), CE10_4703; quinate/shikimate dehydrogenase: ydiB (CE10_1966).
(5) Shikimate <=> Shikimate 3-phosphate. ATP + Shikimate <=> ADP + Shikimate 3-phosphate (R02412, EC 2.7.1.71). Catalysed by shikimate kinase: aroL (CE10_0351), aroK (CE10_3907).
(6) Shikimate 3-phosphate <=> 5-O-(1-Carboxyvinyl)-3-phosphoshikimate. Phosphoenolpyruvate + Shikimate 3-phosphate <=> Orthophosphate + 5-O-(1-Carboxyvinyl)-3-phosphoshikimate (R03460, EC 2.5.1.19). Catalysed by 3-phosphoshikimate 1-carboxyvinyltransferase: aroA (CE10_0935).
(7) 5-O-(1-Carboxyvinyl)-3-phosphoshikimate <=> Chorismate. 5-O-(1-Carboxyvinyl)-3-phosphoshikimate <=> Chorismate + Orthophosphate (R01714, EC 4.2.3.5). Catalysed by chorismate synthase: aroC (CE10_2714).

Pyridoxal phosphate biosynthesis, erythrose-4P => pyridoxal-P (module M00124, complete in this genome)
(1) D-Erythrose 4-phosphate <=> 4-Phospho-D-erythronate. D-Erythrose 4-phosphate + NAD+ + H2O <=> 4-Phospho-D-erythronate + NADH + H+ (R01825, EC 1.2.1.72). Catalysed by D-erythrose 4-phosphate dehydrogenase: epd (CE10_3363).
(2) 4-Phospho-D-erythronate <=> 2-Oxo-3-hydroxy-4-phosphobutanoate. 4-Phospho-D-erythronate + NAD+ <=> 2-Oxo-3-hydroxy-4-phosphobutanoate + NADH + H+ (R04210, EC 1.1.1.290). Catalysed by erythronate-4-phosphate dehydrogenase: pdxB (CE10_2705).
(3) 2-Oxo-3-hydroxy-4-phosphobutanoate <=> O-Phospho-4-hydroxy-L-threonine. O-Phospho-4-hydroxy-L-threonine + 2-Oxoglutarate <=> 2-Oxo-3-hydroxy-4-phosphobutanoate + L-Glutamate (R05085, EC 2.6.1.52). Catalysed by phosphoserine aminotransferase: serC (CE10_0934).
(4) O-Phospho-4-hydroxy-L-threonine <=> 2-Amino-3-oxo-4-phosphonooxybutyrate. O-Phospho-4-hydroxy-L-threonine + NAD+ <=> 2-Amino-3-oxo-4-phosphonooxybutyrate + NADH + H+ (R05681, EC 1.1.1.262). Catalysed by 4-hydroxythreonine-4-phosphate dehydrogenase: pdxA (CE10_0055).
(5) 2-Amino-3-oxo-4-phosphonooxybutyrate <=> 3-Amino-2-oxopropyl phosphate. 2-Amino-3-oxo-4-phosphonooxybutyrate <=> 3-Amino-2-oxopropyl phosphate + CO2 (R07406, EC 1.1.1.262). Catalysed by 4-hydroxythreonine-4-phosphate dehydrogenase: pdxA.
(6) 3-Amino-2-oxopropyl phosphate <=> Pyridoxine phosphate. 3-Amino-2-oxopropyl phosphate + 1-Deoxy-D-xylulose 5-phosphate <=> Pyridoxine phosphate + Orthophosphate + 2 H2O (R05838, EC 2.6.99.2). Catalysed by pyridoxine 5-phosphate synthase: pdxJ (CE10_2997).
(7) Pyridoxine phosphate <=> Pyridoxal phosphate. Pyridoxine phosphate + Oxygen <=> Hydrogen peroxide + Pyridoxal phosphate (R00278, EC 1.4.3.5). Catalysed by pyridoxamine 5'-phosphate oxidase: pdxH (CE10_1911).

Lysine degradation, bacteria, L-lysine => succinate (module M00956, complete in this genome)
(1) L-Lysine <=> Cadaverine. L-Lysine <=> Cadaverine + CO2 (R00462, EC 4.1.1.18). Catalysed by lysine decarboxylase: ldcC (CE10_0188), cadA (CE10_4850).
(2) Cadaverine <=> 5-Aminopentanal. Cadaverine + 2-Oxoglutarate <=> 5-Aminopentanal + L-Glutamate (R12214, EC 2.6.1.82). Catalysed by putrescine aminotransferase: patA (CE10_3604).
(3) 5-Aminopentanal <=> 5-Aminopentanoate. 5-Aminopentanal + NAD+ + H2O <=> 5-Aminopentanoate + NADH + H+ (R12215, EC 1.2.1.19). Catalysed by aminobutyraldehyde dehydrogenase: prr (CE10_1637).
(4) 5-Aminopentanoate <=> 5-Oxopentanoate. 5-Aminopentanoate + 2-Oxoglutarate <=> 5-Oxopentanoate + L-Glutamate (R02274, EC 2.6.1.48). Catalysed by 4-aminobutyrate aminotransferase / (S)-3-amino-2-methylpropionate transaminase / 5-aminovalerate transaminase: gabT (CE10_3080).
(5) 5-Oxopentanoate <=> Glutarate. 5-Oxopentanoate + NAD+ + H2O <=> Glutarate + NADH + H+ (R02401, EC 1.2.1.20). Catalysed by succinate-semialdehyde dehydrogenase / glutarate-semialdehyde dehydrogenase: gabD (CE10_3079).
(6) Glutarate + 2-Oxoglutarate <=> (S)-2-Hydroxyglutarate + Succinate. Glutarate + 2-Oxoglutarate + Oxygen <=> (S)-2-Hydroxyglutarate + Succinate + CO2 (R12216, EC 1.14.11.64). Catalysed by glutarate dioxygenase: csiD (CE10_3077).
(7) (S)-2-Hydroxyglutarate <=> 2-Oxoglutarate. (S)-2-Hydroxyglutarate + Quinone <=> 2-Oxoglutarate + Hydroquinone (R12217, EC 1.1.5.13). Catalysed by (S)-2-hydroxyglutarate dehydrogenase: lhgO (CE10_3078).

UDP-MurNAc biosynthesis, Fru-6P => UDP-MurNAc (module M00995, complete in this genome)
(1) D-Fructose 6-phosphate <=> D-Glucosamine 6-phosphate. L-Glutamine + D-Fructose 6-phosphate <=> L-Glutamate + D-Glucosamine 6-phosphate (R00768, EC 2.6.1.16). Catalysed by glutamine---fructose-6-phosphate transaminase (isomerizing): glmS (CE10_4374).
(2) D-Glucosamine 6-phosphate <=> alpha-D-Glucosamine 1-phosphate. alpha-D-Glucosamine 1-phosphate <=> D-Glucosamine 6-phosphate (R02060, EC 5.4.2.10). Catalysed by phosphoglucosamine mutase: glmM (CE10_3706).
(3) alpha-D-Glucosamine 1-phosphate <=> N-Acetyl-alpha-D-glucosamine 1-phosphate. Acetyl-CoA + alpha-D-Glucosamine 1-phosphate <=> CoA + N-Acetyl-alpha-D-glucosamine 1-phosphate (R05332, EC 2.3.1.157). Catalysed by bifunctional UDP-N-acetylglucosamine pyrophosphorylase / glucosamine-1-phosphate N-acetyltransferase: glmU (CE10_4375).
(4) N-Acetyl-alpha-D-glucosamine 1-phosphate <=> UDP-N-acetyl-alpha-D-glucosamine. UTP + N-Acetyl-alpha-D-glucosamine 1-phosphate <=> Diphosphate + UDP-N-acetyl-alpha-D-glucosamine (R00416, EC 2.7.7.23). Catalysed by bifunctional UDP-N-acetylglucosamine pyrophosphorylase / glucosamine-1-phosphate N-acetyltransferase: glmU.
(5) UDP-N-acetyl-alpha-D-glucosamine <=> UDP-N-acetyl-3-(1-carboxyvinyl)-D-glucosamine. Phosphoenolpyruvate + UDP-N-acetyl-alpha-D-glucosamine <=> UDP-N-acetyl-3-(1-carboxyvinyl)-D-glucosamine + Orthophosphate (R00660, EC 2.5.1.7). Catalysed by UDP-N-acetylglucosamine 1-carboxyvinyltransferase: murA (CE10_3719).
(6) UDP-N-acetyl-3-(1-carboxyvinyl)-D-glucosamine <=> UDP-N-acetylmuramate. UDP-N-acetylmuramate + NAD+ <=> UDP-N-acetyl-3-(1-carboxyvinyl)-D-glucosamine + NADH + H+ (R03191, EC 1.3.1.98). Catalysed by UDP-N-acetylmuramate dehydrogenase: murB (CE10_4647). Alternatively: UDP-N-acetylmuramate + NADP+ <=> UDP-N-acetyl-3-(1-carboxyvinyl)-D-glucosamine + NADPH + H+ (R03192, EC 1.3.1.98). Catalysed by UDP-N-acetylmuramate dehydrogenase: murB.

Tryptophan biosynthesis, chorismate => tryptophan (module M00023, complete in this genome)
(1) Chorismate <=> Anthranilate. Chorismate + Ammonia <=> Anthranilate + Pyruvate + H2O (R00985, EC 4.1.3.27). Catalysed by anthranilate synthase component I: trpE (CE10_1503); anthranilate synthase/phosphoribosyltransferase: trpD (CE10_1502). Alternatively: Chorismate + L-Glutamine <=> Anthranilate + Pyruvate + L-Glutamate (R00986, EC 4.1.3.27). Catalysed by anthranilate synthase component I: trpE; anthranilate synthase/phosphoribosyltransferase: trpD.
(2) Anthranilate <=> N-(5-Phospho-D-ribosyl)anthranilate. N-(5-Phospho-D-ribosyl)anthranilate + Diphosphate <=> Anthranilate + 5-Phospho-alpha-D-ribose 1-diphosphate (R01073, EC 2.4.2.18). Catalysed by anthranilate synthase/phosphoribosyltransferase: trpD.
